Citric Acid Cycle in Acinetobacter baumannii AB030
Subsystem of EMBL GEMs Acinetobacter baumannii AB030, a genome-scale metabolic model of Acinetobacter baumannii AB030. It holds 13 reactions and 18 genes.
The model file names no subsystems; reactions are grouped by the subsystem or pathway that their identifiers have in BiGG, VMH, KEGG or MetaCyc, so a group may be only a fragment of its pathway.

- CoA + S Succinyldihydrolipoamide → Succinyl-CoA + Dihydrolipoamide in the cytosol. Oxoglutarate dehydrogenase (dihydrolipoamide S-succinyltransferase) (EC 2.3.1.61), encoded by odhB [WP_000179879_1].
- ATP + CoA + Succinate ⇌ ADP + Phosphate + Succinyl-CoA in the cytosol. Succinyl-CoA synthetase (ADP-forming) (EC 6.2.1.5), encoded by sucD [WP_000114637_1] and WP_042791511.1.
- Fumarate + H2O ⇌ L-Malate in the cytosol. Fumarase (EC 4.2.1.2), encoded by FQU82_RS02935 [WP_000207467_1] or WP_001194768.1.
- L-Malate + NAD+ ⇌ H+ + NADH + Oxaloacetate in the cytosol. Malate dehydrogenase (EC 1.1.1.37), encoded by WP_042791524.1.
- Acetyl-CoA + H2O + Oxaloacetate → Citrate + CoA + H+ in the cytosol. Citrate synthase (EC 2.3.3.3), encoded by gltA [WP_001287579_1].
- Citrate ⇌ Isocitrate in the cytosol. Aconitase (EC 4.2.1.3), encoded by FQU82_RS12415 [WP_000888596_1] or WP_001151963.1.
- Cis-Aconitate + H2O ⇌ Isocitrate in the cytosol. Aconitase (half-reaction B, Isocitrate hydro-lyase) (EC 4.2.1.3), encoded by FQU82_RS12415 [WP_000888596_1] or WP_001151963.1.
- Isocitrate + NADP+ ⇌ 2-Oxoglutarate + CO2 + NADPH in the cytosol. Isocitrate dehydrogenase (NADP) (EC 1.1.1.42), encoded by WP_000542119.1 or WP_000896679.1.
- 2-Oxoglutarate + CoA + NAD+ → CO2 + NADH + Succinyl-CoA in the cytosol. 2-Oxogluterate dehydrogenase (EC 2.3.1.61), encoded by WP_000082616.1 and odhB [WP_000179879_1] and FQU82_RS15485 [WP_001984866_1].
- Citrate ⇌ Cis-Aconitate + H2O in the cytosol. Aconitase (half-reaction A, Citrate hydro-lyase) (EC 4.2.1.3), encoded by FQU82_RS12415 [WP_000888596_1] or WP_001151963.1.
- L-Malate + Ubiquinone-8 → Oxaloacetate + Ubiquinol-8 in the cytosol. Malate dehydrogenase (ubiquinone 8 as acceptor), encoded by WP_000714073.1.
- L-Malate + Menaquinone 8 → Menaquinol 8 + Oxaloacetate in the cytosol. Malate dehydrogenase (menaquinone 8 as acceptor), encoded by WP_000714073.1.
- FADH2 + Fumarate → FAD + Succinate in the cytosol. Succinate dehydrogenase (EC 1.3.5.1), encoded by FQU82_RS15500 [WP_000086385_1] and sdhA [WP_000500957_1] and sdhD [WP_000833672_1] and WP_031971992.1.

Genes: FQU82_RS12415, WP_001151963.1, odhB, WP_000082616.1, FQU82_RS15485, gltA, FQU82_RS02935, WP_001194768.1, WP_000542119.1, WP_000896679.1, WP_042791524.1, WP_000714073.1, FQU82_RS15500, sdhA, sdhD, WP_031971992.1, sucD, WP_042791511.1